EMBL GEMs Eikenella corrodens ATCC 23834: Glycolysis / Gluconeogenesis
Organism: Eikenella corrodens ATCC 23834
16 reactions and 15 genes.
The model file names no subsystems; reactions are grouped by the subsystem or pathway that their identifiers have in BiGG, VMH, KEGG or MetaCyc, so a group may be only a fragment of its pathway.

1. Alcohol dehydrogenase (ethanol, NADP), EC 1.1.1.1, 1.1.1.184, 1.1.1.2
   Ethanol + NADP+ ⇌ Acetaldehyde + H+ + NADPH  (cytosol)
   Genes: WP_035580077.1 or CKV94_RS05990 [WP_035580647_1]

2. Enolase, EC 4.2.1.11
   D-Glycerate 2-phosphate ⇌ H2O + Phosphoenolpyruvate  (cytosol)
   Genes: eno [WP_003824068_1]

3. Pyruvate kinase, EC 2.7.1.40
   ADP + H+ + Phosphoenolpyruvate → ATP + Pyruvate  (cytosol)
   Genes: fabF [WP_003824919_1]

4. L-lactate dehydrogenase, EC 1.1.1.27
   L-Lactate + NAD+ ⇌ H+ + NADH + Pyruvate  (cytosol)

5. Phosphoenolpyruvate synthase, EC 2.7.9.2
   ATP + H2O + Pyruvate → AMP + 2 H+ + Phosphoenolpyruvate + Phosphate  (cytosol)
   Genes: ppsA [WP_003823845_1]

6. Fructose-bisphosphate aldolase, EC 4.1.2.13
   D-Fructose 1,6-bisphosphate ⇌ Dihydroxyacetone phosphate + Glyceraldehyde 3-phosphate  (cytosol)
   Genes: fba [WP_003824241_1]

7. Triose-phosphate isomerase, EC 5.3.1.1
   Dihydroxyacetone phosphate ⇌ Glyceraldehyde 3-phosphate  (cytosol)
   Genes: tpiA [WP_003824254_1]

8. Fructose 6-phosphate aldolase, EC 4.1.2
   D-Fructose 6-phosphate ⇌ Dihydroxyacetone + Glyceraldehyde 3-phosphate  (cytosol)

9. Glyceraldehyde-3-phosphate dehydrogenase, EC 1.2.1.59
   Glyceraldehyde 3-phosphate + NAD+ + Phosphate ⇌ 3-Phospho-D-glyceroyl phosphate + H+ + NADH  (cytosol)
   Genes: gap [WP_035579842_1]

10. Phosphoglycerate kinase, EC 2.7.2.3
   3-Phospho-D-glycerate + ATP ⇌ 3-Phospho-D-glyceroyl phosphate + ADP  (cytosol)
   Genes: CKV94_RS05285 [WP_003824577_1]

11. Fructose-bisphosphatase, EC 3.1.3.11
   D-Fructose 1,6-bisphosphate + H2O → D-Fructose 6-phosphate + Phosphate  (cytosol)
   Genes: CKV94_RS09665 [WP_003821701_1] or CKV94_RS03860 [WP_035580545_1]

12. Glucose-6-phosphate isomerase, EC 5.3.1.9
   D-Glucose 6-phosphate ⇌ D-Fructose 6-phosphate  (cytosol)
   Genes: pgi [WP_003824774_1]

13. Phosphoglycerate mutase, EC 5.4.2.12
   D-Glycerate 2-phosphate ⇌ 3-Phospho-D-glycerate  (cytosol)
   Genes: gpmI [WP_003823250_1] or CKV94_RS03900 [WP_003823581_1]

14. Glycogen phosphorylase
   Glycogen + Phosphate → D-Glucose 1-phosphate  (cytosol)

15. Glucose-1-phosphate adenylyltransferase, EC 2.7.7.27
   ATP + D-Glucose 1-phosphate + H+ → ADPglucose + Diphosphate  (cytosol)
   Genes: galU [WP_003824490_1]

16. Glycogen synthase (ADPGlc), EC 2.4.1.21
   ADPglucose → ADP + Glycogen + H+  (cytosol)

Genes: WP_035580077.1, CKV94_RS05990, eno, fba, CKV94_RS09665, CKV94_RS03860, gap, galU, pgi, CKV94_RS05285, gpmI, CKV94_RS03900, ppsA, fabF, tpiA